A KEGG organism pathway
Organism: Achromobacter xylosoxidans NBRC 15126 = ATCC 27061 (Prokaryotes > Bacteria > Betaproteobacteria > Achromobacter)
Projected from a reference pathway through KEGG orthologs, so not all of it need apply to this organism.
Only part of this genome's gene assignments is listed here.

## Reactions
Naphthalene => cis-1,2-Dihydronaphthalene-1,2-diol. Naphthalene + Oxygen + NADH + H+ <=> cis-1,2-Dihydronaphthalene-1,2-diol + NAD+ (R02968, EC 1.14.12.12). Catalysed by naphthalene 1,2-dioxygenase ferredoxin component: AX27061_0964.
Salicylate => 2,5-Dihydroxybenzoate. Salicylate + NADH + Oxygen + H+ <=> 2,5-Dihydroxybenzoate + NAD+ + H2O (R07709, EC 1.14.13.172). Catalysed by naphthalene 1,2-dioxygenase ferredoxin component: AX27061_0964.
Salicylate => 2,5-Dihydroxybenzoate. Salicylate + NADPH + Oxygen + H+ <=> 2,5-Dihydroxybenzoate + NADP+ + H2O (R07710, EC 1.14.13.172). Catalysed by naphthalene 1,2-dioxygenase ferredoxin component: AX27061_0964.
1-Methylnaphthalene => cis-1,2-Dihydroxy-1,2-dihydro-8-methylnaphthalene. 1-Methylnaphthalene + Oxygen + NADH + H+ <=> cis-1,2-Dihydroxy-1,2-dihydro-8-methylnaphthalene + NAD+ (R06909, EC 1.14.12.12). Catalysed by naphthalene 1,2-dioxygenase ferredoxin component: AX27061_0964.
1-Hydroxymethylnaphthalene => 1-Naphthaldehyde. 1-Hydroxymethylnaphthalene + NAD+ <=> 1-Naphthaldehyde + NADH + H+ (R06917, EC 1.1.1.1). Catalysed by S-(hydroxymethyl)glutathione dehydrogenase / alcohol dehydrogenase: AX27061_0288.
(2-Naphthyl)methanol => 2-Naphthaldehyde. (2-Naphthyl)methanol + NAD+ <=> 2-Naphthaldehyde + NADH + H+ (R06927, EC 1.1.1.1). Catalysed by S-(hydroxymethyl)glutathione dehydrogenase / alcohol dehydrogenase: AX27061_0288.
(2-Naphthyl)methanol => cis-1,2-Dihydroxy-1,2-dihydro-7-hydroxymethylnaphthalene. (2-Naphthyl)methanol + Oxygen + NADH + H+ <=> cis-1,2-Dihydroxy-1,2-dihydro-7-hydroxymethylnaphthalene + NAD+ (R06930, EC 1.14.12.12). Catalysed by naphthalene 1,2-dioxygenase ferredoxin component: AX27061_0964.
2-Methylnaphthalene => cis-1,2-Dihydroxy-1,2-dihydro-7-methylnaphthalene. 2-Methylnaphthalene + Oxygen + NADH + H+ <=> cis-1,2-Dihydroxy-1,2-dihydro-7-methylnaphthalene + NAD+ (R06937, EC 1.14.12.12). Catalysed by naphthalene 1,2-dioxygenase ferredoxin component: AX27061_0964.

Name of this pathway: Naphthalene degradation - Achromobacter xylosoxidans NBRC 15126 = ATCC 27061
KEGG pathway axn00626
Class: Metabolism > Xenobiotics biodegradation and metabolism
